iSB619_model (bjyurkovich/escher-interactive): genome-scale metabolic model of an organism or community that the file does not name
File iSB619_model.json in the GitHub repository bjyurkovich/escher-interactive.

The model has 743 reactions, 655 metabolites and 619 genes. Metabolites by compartment: cytosol 571, extracellular space 84.

Subsystems (reactions, genes):
- Reactions with no subsystem: 221, 25
- Transport: 86, 5
- Exchange and demand reactions: 83, 0
- Purine and Pyrimidine Biosynthesis: 54, 5
- Cofactor and Prosthetic Group Biosynthesis: 25, 2
- Amino Acid Metabolism: 24, 2
- Fatty Acid Degradation: 21, 1
- Tyrosine, Tryptophan, and Phenylalanine Metabolism: 17, 1
- Biomass and maintenance functions: 15, 0
- Citric Acid Cycle: 14, 4
- Sterol Biosynthesis: 14, 2
- Lipid & Cell Wall Metabolism: 13, 1
- Fatty Acid Synthesis: 13, 1
- Cell Envelope Biosynthesis: 12, 2
- Pyruvate Metabolism: 11, 2
- Glycerolipid Metabolism: 10, 2
- Valine, Leucine, and Isoleucine Metabolism: 9, 2
- Nitrogen Metabolism: 8, 1
- Carbohydrate Metabolism: 7, 1
- Riboflavin Metabolism: 7, 1
- Oxidative Phosphorylation: 7, 3
- Fructose and Mannose Metabolism: 7, 1
- Vitamins & Cofactor Biosynthesis: 6, 1
- Other Amino Acid Metabolism: 5, 1
- Pentose Phosphate Pathway: 5, 1
- Glycine and Serine Metabolism: 5, 1
- Galactose metabolism: 3, 1
- Aminosugar Metabolism: 3, 2
- Glyoxylate Metabolism: 3, 1
- Nucleotide Metabolism: 3, 2
- Thiamine Metabolism: 3, 2
- Histidine Metabolism: 3, 1
- Glycolysis/Gluconeogenesis: 2, 1
- Alanine and Aspartate Metabolism: 2, 2
- Central Metabolism: 2, 1
- Starch and Sucrose Metabolism: 2, 1
- Quinone Biosynthesis: 2, 1
- Alternate Carbon Metabolism: 2, 1
- Peptidoglycan Metabolism: 2, 2
- Intracellular source/sink: 2, 0
- Urea Cycle: 1, 1
- Energy Metabolism: 1, 1
- Methane Metabolism: 1, 1
- Arginine and Proline Metabolism: 1, 1
- Extracellular exchange: 1, 0
- Threonine and Lysine Metabolism: 1, 1
- Fatty Acid  Biosynthesis: 1, 1
- NAD Biosynthesis: 1, 1
- Pantothenate and CoA Biosynthesis: 1, 1
- Folate Metabolism: 1, 1

Biomass reaction S Aureus Biomass based on B Subtilis precursors: 1236 2-Oxoglutarate + 445 Alpha-D-Ribose 5-phosphate + 14405 Nicotinamide adenine dinucleotide phosphate - reduced + 2097 Acetyl-CoA + 397 D-Erythrose 4-phosphate + 1241 3-Phospho-D-glycerate + 428 Glyceraldehyde 3-phosphate + 8066 Ammonium + 642 Phosphoenolpyruvate + 195 Sulfate + 262 L-Serine + 2994 Pyruvate + 1785 Oxaloacetate + 712 D-Glucose 6-phosphate + 1640 Phosphate + 542 Glycine + 35115 ATP => 3015 Nicotinamide adenine dinucleotide - reduced + 2852 CO2

Biomass reaction SA biomass 2 without ions: 0.79 L-Cysteine + 20 H2O + 0.01 Phosphatidylglycine SA + 4.06 L-Isoleucine + 9.68 L-Glutamate + 1.78 UDP-N-acetylmuramate + 0.6 DGMP + 0.23 D-Glucosamine 1-phosphate + 3.88 L-Arginine + 0.01 SA Free Fatty Acids + 1.22 N-Acetyl-D-glucosamine 1-phosphate + 1.27 L-Tryptophan + 4.12 L-Valine + 0.38 N-Acetyl-D-glucosamine + 2.39 UMP + 0.73 DTMP + 0.01 Phosphatidylananine SA + 20 ATP + 0.42 1,2-Diacylglycerol (E.coli) + 2.12 L-Proline + 2.51 Cardiolipin (Ecoli) + 2.6 L-Serine + 2.54 L-Threonine + 3.51 Glycine + 5.21 L-Leucine + 4.01 GMP + 5.45 L-Lysine + 3.33 L-Phenylalanine + 0.53 DCMP + 1.27 LL-2,6-Diaminoheptanedioate + 6.6 L-Alanine + 0.6 Diglucosyl Diglyceride (SA) + 3.11 AMP + 1.94 L-Methionine + 2.3 L-Tyrosine + 5.3 Glucosyl Phosphoglycerol (SA) + 0.76 DAMP + 0.15 Phosphatidyllysine SA + 8.72 L-Glutamine + 4.48 L-Aspartate + 4.48 L-Asparagine + 2.2 CMP + 2.31 Phosphatidylglycerol (Ecoli) + 1.45 L-Histidine + 0.01 Phosphatidylleucine SA + 0.38 D-Glucose + 2.86 Minor teichoic acid (acetylgalactosamine glucose phosphate, n=30) + 0.89 Phosphatidylethanolamine (ecoli) => 20 H+ + 20 ADP + 20 Phosphate